One subsystem of SGB_021 (petemeng/metagenomics-best-practices), a genome-scale metabolic model of an organism or community that the file does not name: 13 reactions and 10 genes.

reaction | equation | compartment | EC | gene rule | PMID
Adenosine:phosphate alpha-D-ribosyltransferase | Phosphate + Adenosine <=> Adenine + Ribose 1-phosphate | cytosol | 2.4.2.1 | SGB_021__k141_37359_2 | -
Deoxyadenosine:orthophosphate ribosyltransferase | Phosphate + Deoxyadenosine <=> Adenine + deoxyribose-1-phosphate | cytosol | 2.4.2.1 | SGB_021__k141_37359_2 | -
Deoxyguanosine:orthophosphate ribosyltransferase | Phosphate + Deoxyguanosine <=> Guanine + deoxyribose-1-phosphate | cytosol | 2.4.2.2, 2.4.2.4 | SGB_021__k141_37359_2 or SGB_021__k141_45155_22 | -
guanosine:phosphate alpha-D-ribosyltransferase | Phosphate + Guanosine <=> Ribose 1-phosphate + Guanine | cytosol | 2.4.2.1 | SGB_021__k141_37359_2 | -
inosine:phosphate alpha-D-ribosyltransferase | Phosphate + Inosine <=> Ribose 1-phosphate + HYXN | cytosol | 2.4.2.1 | SGB_021__k141_37359_2 | -
Deoxyinosine:orthophosphate ribosyltransferase | Phosphate + Deoxyinosine <=> deoxyribose-1-phosphate + HYXN | cytosol | 2.4.2.2, 2.4.2.4 | SGB_021__k141_37359_2 or SGB_021__k141_45155_22 | -
deoxyuridine:orthophosphate 2-deoxy-D-ribosyltransferase | Phosphate + Deoxyuridine <=> Uracil + deoxyribose-1-phosphate | cytosol | 2.4.2.2, 2.4.2.4 | SGB_021__k141_37359_2 or SGB_021__k141_45155_22 | -
purine-nucleoside:phosphate ribosyltransferase | Phosphate + Nebularine <=> Ribose 1-phosphate + Purine | cytosol | 2.4.2.1 | SGB_021__k141_37359_2 | -
L-Fuculose-1-phosphate lactaldehyde-lyase | L-Fuculose1-phosphate <=> Glycerone-phosphate + L-Lactaldehyde | cytosol | 4.1.2.17 | SGB_021__k141_22354_3 or SGB_021__k141_28662_4 | -
N-Ribosylnicotinamide:orthophosphate ribosyltransferase | Phosphate + N-Ribosylnicotinamide => H+ + Ribose 1-phosphate + Nicotinamide | cytosol | 2.4.2.1 | SGB_021__k141_37359_2 | -
Nicotinate D-ribonucleoside:orthophosphate ribosyltransferase | Phosphate + Nicotinate D-ribonucleoside => H+ + Ribose 1-phosphate + Niacin | cytosol | 2.4.2.1 | SGB_021__k141_37359_2 | -
Xanthosine:orthophosphate ribosyltransferase | Phosphate + Xanthosine => Ribose 1-phosphate + XAN | cytosol | 2.4.2.1 | SGB_021__k141_37359_2 | -
ribose 1,5-bisphosphate isomerase | Ribose 1,5-bisphosphate <=> 2 H+ + D-Ribulose 1,5-bisphosphate | cytosol | 5.3.1.29 | SGB_021__k141_19549_1 or SGB_021__k141_27481_19 or SGB_021__k141_29834_5 or SGB_021__k141_36328_3 or SGB_021__k141_47249_2 or SGB_021__k141_6900_1 | -

Genes: SGB_021__k141_37359_2, SGB_021__k141_45155_22, SGB_021__k141_22354_3, SGB_021__k141_28662_4, SGB_021__k141_19549_1, SGB_021__k141_27481_19, SGB_021__k141_29834_5, SGB_021__k141_36328_3, SGB_021__k141_47249_2, SGB_021__k141_6900_1

Subsystem: PWY-8440